Path2Models BMID000000142363: Pantothenate and CoA biosynthesis
Organism: Shewanella baltica OS117
19 reactions and 20 genes.
The model assigns no subsystems; reactions are grouped by the KEGG pathway of their KEGG reaction, so a group may be only a fragment of its pathway. Arrows are two-way because the pipeline did not curate directions.

1. pyruvate:pyruvate acetaldehydetransferase (decarboxylating), EC 2.2.1.6, 4.1.3.18
   H(+) + 2 pyruvate ⇌ CO(2) + 2-acetyllactate  (intracellular)
   Genes: Sbal117_2518 or Sbal117_2519 or Sbal117_4188 or Sbal117_4189

2. 2,3-Dihydroxy-3-methylbutanoate:NADP+ oxidoreductase (isomerizing), EC 1.1.1.86
   H(+) + 2-acetyllactate + NADPH ⇌ NADP(+) + 2,3-dihydroxy-3-methylbutanoate  (intracellular)
   Genes: Sbal117_4190

3. 2,3-Dihydroxy-3-methylbutanoate hydro-lyase, EC 4.2.1.9
   2,3-dihydroxy-3-methylbutanoate ⇌ H2O + 3-methyl-2-oxobutanoate  (intracellular)
   Genes: Sbal117_4187

4. L-Valine:2-oxoglutarate aminotransferase, EC 2.6.1.42, 2.6.1.6
   3-methyl-2-oxobutanoate + L-glutamate ⇌ L-valine zwitterion + 2-oxoglutarate  (intracellular)
   Genes: Sbal117_4210 or Sbal117_2358 or Sbal117_2619

5. 5,10-Methylenetetrahydrofolate:3-methyl-2-oxobutanoate hydroxymethyltransferase, EC 2.1.2.11
   (6R)-5,10-methylenetetrahydrofolate + H2O + 3-methyl-2-oxobutanoate ⇌ (6S)-5,6,7,8-tetrahydrofolate + 2-dehydropantoate  (intracellular)
   Genes: Sbal117_2998 or Sbal117_3637

6. (R)-Pantoate:NADP+ 2-oxidoreductase, EC 1.1.1.169
   H(+) + NADPH + 2-dehydropantoate ⇌ NADP(+) + (R)-pantoate  (intracellular)
   Genes: Sbal117_0848

7. (R)-Pantoate:beta-alanine ligase (AMP-forming), EC 6.3.2.1
   H(+) + diphosphate(3-) + AMP + (R)-pantothenate ⇌ beta-alanine zwitterion + ATP + (R)-pantoate  (intracellular)
   Genes: Sbal117_3638

8. L-aspartate 1-carboxy-lyase (beta-alanine-forming), EC 4.1.1.11, 4.1.1.15
   H(+) + L-aspartate(1-) ⇌ CO(2) + beta-alanine zwitterion  (intracellular)
   Genes: Sbal117_1683

9. Pantothenate amidohydrolase, EC 3.5.1.22
   H2O + (R)-pantothenate ⇌ beta-alanine zwitterion + (R)-pantoate  (intracellular)
   Genes: Sbal117_3638

10. N-[(R)-4'-Phosphopantothenoyl]-L-cysteine carboxy-lyase, EC 4.1.1.36
   H(+) + N-[(R)-4-phosphonatopantothenoyl]-L-cysteinate ⇌ CO(2) + D-pantetheine 4'-phosphate  (intracellular)
   Genes: Sbal117_0479

11. ATP:pantothenate 4'-phosphotransferase, EC 2.7.1.33, 2.7.1.34
   H(+) + D-pantetheine 4'-phosphate + ADP ⇌ pantetheine + ATP  (intracellular)
   Genes: Sbal117_4341

12. ATP:pantetheine-4'-phosphate adenylyltransferase, EC 2.7.7.3
   H(+) + ATP + D-pantetheine 4'-phosphate ⇌ diphosphate(3-) + 3'-dephospho-CoA(2-)  (intracellular)
   Genes: Sbal117_0068

13. ATP:dephospho-CoA 3'-phosphotransferase, EC 2.7.1.24
   H(+) + CoA + ADP ⇌ ATP + 3'-dephospho-CoA(2-)  (intracellular)
   Genes: Sbal117_4081

14. Dephospho-CoA nucleotidohydrolase, EC 3.6.1.9
   H2O + 3'-dephospho-CoA(2-) ⇌ 2 H(+) + AMP + D-pantetheine 4'-phosphate  (intracellular)
   Genes: Sbal117_0068

15. (R)-4'-Phosphopantothenate:L-cysteine ligase, EC 6.3.2.5
   H(+) + diphosphate(3-) + AMP + N-[(R)-4-phosphonatopantothenoyl]-L-cysteinate ⇌ ATP + (R)-4'-phosphopantothenate + L-cysteine zwitterion  (intracellular)
   Genes: Sbal117_0479

16. (R)-4'-Phosphopantothenate:L-cysteine ligase, EC 6.3.2.5
   (R)-4'-phosphopantothenate + L-cysteine zwitterion + CTP(3-) ⇌ H(+) + diphosphate(3-) + CMP + N-[(R)-4-phosphonatopantothenoyl]-L-cysteinate  (intracellular)
   Genes: Sbal117_0479

17. ATP:pantothenate 4'-phosphotransferase, EC 2.7.1.33
   H(+) + N-[(R)-4-phosphonatopantothenoyl]-L-cysteinate + ADP ⇌ ATP + N-[(R)-pantothenoyl]-L-cysteinate  (intracellular)
   Genes: Sbal117_4341

18. ATP:pantothenate 4'-phosphotransferase, EC 2.7.1.33
   H(+) + (R)-4'-phosphopantothenate + ADP ⇌ ATP + (R)-pantothenate  (intracellular)
   Genes: Sbal117_4341

19. CoA:apo-[acyl-carrier-protein] pantetheinephosphotransferase, EC 2.7.8.-, 2.7.8.7
   CoA + apo-[acyl-carrier protein] ⇌ adenosine 3',5'-bisphosphate + holo-[acyl-carrier protein]  (intracellular)
   Genes: Sbal117_1306 or Sbal117_1535

Genes: Sbal117_4210, Sbal117_2358, Sbal117_2619, Sbal117_4187, Sbal117_2518, Sbal117_2519, Sbal117_4188, Sbal117_4189, Sbal117_3638, Sbal117_1683, Sbal117_4081, Sbal117_1306, Sbal117_1535, Sbal117_4341, Sbal117_0479, Sbal117_0848, Sbal117_2998, Sbal117_3637, Sbal117_4190, Sbal117_0068